One subsystem of SRR9222464.asm1 (Gibbons-Lab/2021_microbiome_course_data), a genome-scale metabolic model of an organism or community that the file does not name: 13 reactions and 12 genes.
The model file names no subsystems; reactions are grouped by the subsystem or pathway that their identifiers have in BiGG, VMH, KEGG or MetaCyc, so a group may be only a fragment of its pathway.

- ATP + 5-Phospho-alpha-D-ribose 1-diphosphate -> Diphosphate + 1-(5-Phosphoribosyl)-ATP in the cytosol. ATP phosphoribosyltransferase (EC 2.4.2.17), encoded by k141_106_23. Rhea 18473, 18474; KEGG R01071; MetaNetX MNXR96132.
- H2O + 1-(5-Phosphoribosyl)-ATP -> H+ + Diphosphate + 1-(5-Phosphoribosyl)-AMP in the cytosol. Phosphoribosyl-ATP pyrophosphatase (EC 3.6.1.31), encoded by k141_106_16 or k141_106_22 or k141_131_51. Rhea 22828, 22829; KEGG R04035; MetaNetX MNXR103155.
- H2O + 1-(5-Phosphoribosyl)-AMP -> 1-(5-Phosphoribosyl)-5-[(5-phosphoribosylamino)methylideneamino]imidazole-4-carboxamide in the cytosol. Phosphoribosyl-AMP cyclohydrolase (EC 3.5.4.19), encoded by k141_106_16 or k141_106_22. Rhea 20049, 20050; KEGG R04037; MetaNetX MNXR103154.
- 1-(5-Phosphoribosyl)-5-[(5-phosphoribosylamino)methylideneamino]imidazole-4-carboxamide <-> 5-[(5-phospho-1-deoxyribulos-1-ylamino)methylideneamino]-1-(5-phosphoribosyl)imidazole-4-carboxamide in the cytosol. 1-(5-phosphoribosyl)-5-[(5-phosphoribosylamino)methylideneamino)imidazole-4-carboxamide isomerase (EC 5.3.1.16), encoded by k141_106_18. Rhea 15469, 15470; KEGG R04640; MetaNetX MNXR103169.
- L-Glutamine + 5-[(5-phospho-1-deoxyribulos-1-ylamino)methylideneamino]-1-(5-phosphoribosyl)imidazole-4-carboxamide -> 5-Amino-1-(5-Phospho-D-ribosyl)imidazole-4-carboxamide + D-erythro-1-(Imidazol-4-yl)glycerol 3-phosphate + L-Glutamate + H+ in the cytosol. Imidazole-glycerol-3-phosphate synthase (EC 2.4.2.-, 4.1.3.-), encoded by k141_106_17 or k141_106_19 or (k141_106_17 and k141_106_19). Rhea 24793, 24794; KEGG R04558; MetaNetX MNXR100811.
- D-erythro-1-(Imidazol-4-yl)glycerol 3-phosphate -> H2O + 3-(Imidazol-4-yl)-2-oxopropyl phosphate in the cytosol. Imidazoleglycerol-phosphate dehydratase (EC 4.2.1.19), encoded by k141_106_20. Rhea 11040, 11041; KEGG R03457; MetaNetX MNXR100813.
- L-Glutamate + 3-(Imidazol-4-yl)-2-oxopropyl phosphate -> 2-Oxoglutarate + L-Histidinol phosphate in the cytosol. Histidinol-phosphate transaminase (EC 2.6.1.9), encoded by k141_106_19 or k141_106_21 or k141_131_250 or k141_157_8 or (k141_106_19 and k141_131_250). Rhea 23744, 23745; KEGG R03243; MetaNetX MNXR95852.
- H2O + L-Histidinol phosphate -> L-Histidinol + Phosphate in the cytosol. Histidinol-phosphatase (EC 3.1.3.15), encoded by k141_106_20. Rhea 14465, 14466; KEGG R03013; MetaNetX MNXR100642.
- H2O + L-Histidinol + 2 NAD+ -> 3 H+ + L-Histidine + 2 NADH in the cytosol. Histidinol dehydrogenase, cytosol (EC 1.1.1.23), encoded by k141_106_22. Rhea 20641, 20642; KEGG R01158; MetaNetX MNXR100587.
- H2O + L-Histidinol + 2 NAD+ -> 3 H+ + L-Histidine + 2 NADH in the cytosol. Histidinol dehydrogenase (EC 1.1.1.23), encoded by k141_106_22. Rhea 20641, 20642; KEGG R01158; MetaNetX MNXR100587.
- L-Histidinol + NAD+ <-> H+ + L-histidinal + NADH in the cytosol. Histidinol dehydrogenase step (Histidinal forming), encoded by k141_106_22.
- H2O + L-histidinal + NAD+ -> 2 H+ + L-Histidine + NADH in the cytosol. Histidinol dehydrogenase (histidine forming), encoded by k141_106_22.
- N-Formimidoyl-L-glutamate + H2O -> Formamide + L-Glutamate in the cytosol. Formimidoylglutamase (EC 3.5.3.8), encoded by k141_12_18. Rhea 22492, 22493; KEGG R02285; MetaNetX MNXR99593.

Subsystem: Histidine metabolism